# Microbial metabolism in diverse environments - Kosakonia calanthes (part 1 of 2)
KEGG pathway kca01120
Organism: Kosakonia calanthes (Prokaryotes > Bacteria > Enterobacteria > Kosakonia)
Derived from the reference map by orthology, which does not show that the pathway is active here.
Only part of this genome's gene assignments is listed here.
Class: Pathway map

Pentose phosphate pathway, oxidative phase, glucose-6P => ribulose-5P (module M00006, complete in this genome)
(1) beta-D-Glucose 6-phosphate <=> D-Glucono-1,5-lactone 6-phosphate. beta-D-Glucose 6-phosphate + NADP+ <=> D-Glucono-1,5-lactone 6-phosphate + NADPH + H+ (R02736, EC 1.1.1.363, 1.1.1.49). Catalysed by glucose-6-phosphate 1-dehydrogenase: zwf (AAEY27_09530). Alternatively: beta-D-Glucose 6-phosphate + NAD+ <=> D-Glucono-1,5-lactone 6-phosphate + NADH + H+ (R10907, EC 1.1.1.363). Catalysed by glucose-6-phosphate 1-dehydrogenase: zwf.
(2) D-Glucono-1,5-lactone 6-phosphate <=> 6-Phospho-D-gluconate. D-Glucono-1,5-lactone 6-phosphate + H2O <=> 6-Phospho-D-gluconate (R02035, EC 3.1.1.31). Catalysed by 6-phosphogluconolactonase: pgl (AAEY27_15075).
(3) 6-Phospho-D-gluconate <=> D-Ribulose 5-phosphate. 6-Phospho-D-gluconate + NADP+ <=> D-Ribulose 5-phosphate + CO2 + NADPH + H+ (R01528, EC 1.1.1.44). Catalysed by 6-phosphogluconate dehydrogenase: gndA (AAEY27_08320). Alternatively: 6-Phospho-D-gluconate + NAD+ <=> D-Ribulose 5-phosphate + CO2 + NADH + H+ (R10221, EC 1.1.1.343). Catalysed by 6-phosphogluconate dehydrogenase: gndA.

Pentose phosphate pathway, non-oxidative phase, fructose-6P => ribose-5P (module M00007, complete in this genome)
(1) D-Fructose 6-phosphate + D-Glyceraldehyde 3-phosphate <=> D-Erythrose 4-phosphate + D-Xylulose 5-phosphate (R01067, EC 2.2.1.1). Catalysed by transketolase: AAEY27_07315, AAEY27_15940.
(2) D-Erythrose 4-phosphate + D-Fructose 6-phosphate <=> Sedoheptulose 7-phosphate + D-Glyceraldehyde 3-phosphate. Reaction R08575.
(3) Sedoheptulose 7-phosphate + D-Glyceraldehyde 3-phosphate <=> D-Ribose 5-phosphate + D-Xylulose 5-phosphate (R01641, EC 2.2.1.1). Catalysed by transketolase: AAEY27_07315, AAEY27_15940.
(4) D-Xylulose 5-phosphate <=> D-Ribulose 5-phosphate. D-Ribulose 5-phosphate <=> D-Xylulose 5-phosphate (R01529, EC 5.1.3.1). Catalysed by ribulose-phosphate 3-epimerase: rpe (AAEY27_01855).
(5) D-Ribulose 5-phosphate <=> D-Ribose 5-phosphate. D-Ribose 5-phosphate <=> D-Ribulose 5-phosphate (R01056, EC 5.3.1.6). Catalysed by ribose 5-phosphate isomerase A: rpiA (AAEY27_04120); ribose 5-phosphate isomerase B: rpiB (AAEY27_13215).

Entner-Doudoroff pathway, glucose-6P => glyceraldehyde-3P + pyruvate (module M00008, complete in this genome)
(1) beta-D-Glucose 6-phosphate <=> D-Glucono-1,5-lactone 6-phosphate. Reaction R02736 (zwf), as in step 1 of module M00006.
(2) D-Glucono-1,5-lactone 6-phosphate <=> 6-Phospho-D-gluconate. Reaction R02035 (pgl), as in step 2 of module M00006.
(3) 6-Phospho-D-gluconate <=> 2-Dehydro-3-deoxy-6-phospho-D-gluconate. 6-Phospho-D-gluconate <=> 2-Dehydro-3-deoxy-6-phospho-D-gluconate + H2O (R02036, EC 4.2.1.12). Catalysed by phosphogluconate dehydratase: edd (AAEY27_09535).
(4) 2-Dehydro-3-deoxy-6-phospho-D-gluconate <=> D-Glyceraldehyde 3-phosphate + Pyruvate (R05605, EC 4.1.2.14). Catalysed by 2-dehydro-3-deoxyphosphogluconate aldolase / (4S)-4-hydroxy-2-oxoglutarate aldolase: kdgA (AAEY27_09540).

Assimilatory sulfate reduction, sulfate => H2S (module M00176, complete in this genome)
(1) Sulfate <=> Adenylyl sulfate. ATP + Sulfate <=> Diphosphate + Adenylyl sulfate (R00529, EC 2.7.7.4). Catalysed by sulfate adenylyltransferase subunit 1: cysN (AAEY27_04770); sulfate adenylyltransferase subunit 2: cysD (AAEY27_04765).
(2) Adenylyl sulfate <=> 3'-Phosphoadenylyl sulfate. ATP + Adenylyl sulfate <=> ADP + 3'-Phosphoadenylyl sulfate (R00509, EC 2.7.1.25). Catalysed by adenylylsulfate kinase: cysC (AAEY27_04775).
(3) 3'-Phosphoadenylyl sulfate <=> Sulfite. Thioredoxin + 3'-Phosphoadenylyl sulfate <=> Thioredoxin disulfide + Sulfite + Adenosine 3',5'-bisphosphate (R02021, EC 1.8.4.8). Catalysed by phosphoadenosine phosphosulfate reductase: cysH (AAEY27_17490).
(4) Sulfite <=> Hydrogen sulfide. Hydrogen sulfide + 3 NADP+ + 3 H2O <=> Sulfite + 3 NADPH + 3 H+ (R00858, EC 1.8.1.2). Catalysed by sulfite reductase (NADPH) flavoprotein alpha-component: cysJ (AAEY27_17500); sulfite reductase (NADPH) hemoprotein beta-component: cysI (AAEY27_17495).

Dissimilatory nitrate reduction, nitrate => ammonia (module M00530, complete in this genome)
(1) Nitrate <=> Nitrite. Nitrite + Acceptor + H2O <=> Nitrate + Reduced acceptor (R00798, EC 1.7.99.-). Catalysed by nitrate reductase / nitrite oxidoreductase, beta subunit: narH (AAEY27_10520); nitrate reductase gamma subunit: narI (AAEY27_10530). Alternatively: Nitrate + Hydroquinone <=> Nitrite + Quinone + H2O (R09497, EC 1.7.5.1). Catalysed by nitrate reductase / nitrite oxidoreductase, beta subunit: narH; nitrate reductase gamma subunit: narI.
(2) Nitrite <=> Ammonia. Ammonia + 3 NAD+ + 2 H2O <=> Nitrite + 3 NADH + 3 H+ (R00787, EC 1.7.1.15). Catalysed by nitrite reductase (NADH) large subunit: nirB (AAEY27_01885); nitrite reductase (NADH) small subunit: nirD (AAEY27_01880).

Phosphate acetyltransferase-acetate kinase pathway, acetyl-CoA => acetate (module M00579, complete in this genome)
(1) Acetyl-CoA <=> Acetyl phosphate. Acetyl-CoA + Orthophosphate <=> CoA + Acetyl phosphate (R00230, EC 2.3.1.8). Catalysed by phosphate acetyltransferase: pta (AAEY27_07325).
(2) Acetyl phosphate <=> Acetate. ATP + Acetate <=> ADP + Acetyl phosphate (R00315, EC 2.7.2.1). Catalysed by acetate kinase: ackA (AAEY27_07330).

CAM (Crassulacean acid metabolism), dark (module M00168, complete in this genome)
(1) Phosphoenolpyruvate + CO2 <=> Oxaloacetate. Orthophosphate + Oxaloacetate <=> H2O + Phosphoenolpyruvate + CO2 (R00345, EC 4.1.1.31). Catalysed by phosphoenolpyruvate carboxylase: ppc (AAEY27_21570).
(2) Oxaloacetate <=> (S)-Malate. (S)-Malate + NAD+ <=> Oxaloacetate + NADH + H+ (R00342, EC 1.1.1.37). Catalysed by malate dehydrogenase: mdh (AAEY27_02515).

Pentose phosphate pathway (Pentose phosphate cycle) (module M00004, partly present)
(1) beta-D-Glucose 6-phosphate <=> D-Glucono-1,5-lactone 6-phosphate. Reaction R02736 (zwf), as in step 1 of module M00006. Alternatively: Reaction R10907 (zwf), as in step 1 of module M00006.
(2) D-Glucono-1,5-lactone 6-phosphate <=> 6-Phospho-D-gluconate. Reaction R02035 (pgl), as in step 2 of module M00006.
(3) 6-Phospho-D-gluconate <=> D-Ribulose 5-phosphate. Reaction R01528 (gndA), as in step 3 of module M00006. Alternatively: Reaction R10221 (gndA), as in step 3 of module M00006.
(4) D-Ribulose 5-phosphate <=> D-Xylulose 5-phosphate. Reaction R01529 (rpe), as in step 4 of module M00007.
(5) From the product of step 3: D-Ribulose 5-phosphate <=> D-Ribose 5-phosphate. Reaction R01056 (rpiA, rpiB), as in step 5 of module M00007.
(6) D-Ribose 5-phosphate + D-Xylulose 5-phosphate <=> Sedoheptulose 7-phosphate + D-Glyceraldehyde 3-phosphate. Reaction R01641 (AAEY27_07315, AAEY27_15940), as in step 3 of module M00007.
(7) Sedoheptulose 7-phosphate + D-Glyceraldehyde 3-phosphate <=> D-Erythrose 4-phosphate + D-Fructose 6-phosphate. Reaction R08575.
(8) D-Erythrose 4-phosphate + D-Xylulose 5-phosphate <=> D-Fructose 6-phosphate + D-Glyceraldehyde 3-phosphate. Reaction R01067 (AAEY27_07315, AAEY27_15940), as in step 1 of module M00007.
(9) D-Fructose 6-phosphate <=> alpha-D-Glucose 6-phosphate. alpha-D-Glucose 6-phosphate <=> D-Fructose 6-phosphate (R13199, EC 5.3.1.9). Catalysed by glucose-6-phosphate isomerase: pgi (AAEY27_20730).
(10) alpha-D-Glucose 6-phosphate <=> beta-D-Glucose 6-phosphate (R02739, EC 5.3.1.9). Catalysed by glucose-6-phosphate isomerase: pgi.

Reductive citrate cycle (Arnon-Buchanan cycle) (module M00173, partly present)
(1) Acetyl-CoA <=> Pyruvate. 2 Reduced ferredoxin + Acetyl-CoA + CO2 + 2 H+ <=> 2 Oxidized ferredoxin + Pyruvate + CoA (R01196, EC 1.2.7.1). Catalysed by pyruvate-ferredoxin/flavodoxin oxidoreductase: nifJ (AAEY27_10960). Alternatively: Pyruvate + CoA + Oxidized flavodoxin <=> Acetyl-CoA + CO2 + Reduced flavodoxin (R10866, EC 1.2.8.1). Catalysed by pyruvate-ferredoxin/flavodoxin oxidoreductase: nifJ.
(2) Pyruvate <=> Phosphoenolpyruvate. Reaction R00199 or R00206.
(3) Phosphoenolpyruvate <=> Oxaloacetate. Reaction R00345 (ppc), as in step 1 of module M00168.
(4) Oxaloacetate <=> (S)-Malate. Reaction R00342 (mdh), as in step 2 of module M00168.
(5) (S)-Malate <=> Fumarate. (S)-Malate <=> Fumarate + H2O (R01082, EC 4.2.1.2). Catalysed by fumarate hydratase D: fumD (AAEY27_12715); fumarate hydratase, class I: fumA (AAEY27_10070), fumA (AAEY27_12230); fumarate hydratase, class II: fumC (AAEY27_12225).
(6) Fumarate <=> Succinate. Quinone + Succinate <=> Hydroquinone + Fumarate (R02164, EC 1.3.5.1). Catalysed by succinate dehydrogenase flavoprotein subunit: sdhA (AAEY27_15270); succinate dehydrogenase iron-sulfur subunit: sdhB (AAEY27_15265); succinate dehydrogenase cytochrome b subunit: sdhC (AAEY27_15280); succinate dehydrogenase membrane anchor subunit: sdhD (AAEY27_15275); succinate dehydrogenase flavoprotein subunit: frdA (AAEY27_19980); succinate dehydrogenase subunit C: frdC (AAEY27_19990); succinate dehydrogenase subunit D: frdD (AAEY27_19995).
(7) Succinate <=> Succinyl-CoA. ATP + Succinate + CoA <=> ADP + Orthophosphate + Succinyl-CoA (R00405, EC 6.2.1.5). Catalysed by succinyl-CoA synthetase alpha subunit: sucD (AAEY27_15245); succinyl-CoA synthetase beta subunit: sucC (AAEY27_15250).
(8) Succinyl-CoA <=> 2-Oxoglutarate. Reaction R01197.
(9) 2-Oxoglutarate <=> Isocitrate. Isocitrate + NADP+ <=> 2-Oxoglutarate + CO2 + NADPH + H+ (R00267, EC 1.1.1.42). Catalysed by isocitrate dehydrogenase: icd (AAEY27_13100).
(10) Isocitrate <=> cis-Aconitate. Isocitrate <=> cis-Aconitate + H2O (R01900, EC 4.2.1.3). Catalysed by aconitate hydratase 2 / 2-methylisocitrate dehydratase: acnB (AAEY27_18115); aconitate hydratase A / 2-methylisocitrate dehydratase: acnA (AAEY27_10765).
(11) cis-Aconitate <=> Citrate. Citrate <=> cis-Aconitate + H2O (R01325, EC 4.2.1.3). Catalysed by aconitate hydratase 2 / 2-methylisocitrate dehydratase: acnB; aconitate hydratase A / 2-methylisocitrate dehydratase: acnA.
(12) Citrate <=> (3S)-Citryl-CoA. Reaction R01322.
(13) (3S)-Citryl-CoA <=> Oxaloacetate + Acetyl-CoA. Reaction R00354.

Reductive pentose phosphate cycle (Calvin cycle) (module M00165, partly present)
(1) CO2 + D-Ribulose 1,5-bisphosphate <=> 3-Phospho-D-glycerate. Reaction R00024.
(2) 3-Phospho-D-glycerate <=> 3-Phospho-D-glyceroyl phosphate. ATP + 3-Phospho-D-glycerate <=> ADP + 3-Phospho-D-glyceroyl phosphate (R01512, EC 2.7.2.3). Catalysed by phosphoglycerate kinase: pgk (AAEY27_04090).
(3) 3-Phospho-D-glyceroyl phosphate <=> D-Glyceraldehyde 3-phosphate. D-Glyceraldehyde 3-phosphate + Orthophosphate + NAD+ <=> 3-Phospho-D-glyceroyl phosphate + NADH + H+ (R01061, EC 1.2.1.12). Catalysed by glyceraldehyde 3-phosphate dehydrogenase (phosphorylating): gap (AAEY27_10135), gap (AAEY27_11065), gapA (AAEY27_12910).
(4) D-Glyceraldehyde 3-phosphate <=> Glycerone phosphate (R01015, EC 5.3.1.1). Catalysed by triosephosphate isomerase (TIM): tpiA (AAEY27_21690).
(5) D-Glyceraldehyde 3-phosphate + Glycerone phosphate <=> D-Fructose 1,6-bisphosphate. D-Fructose 1,6-bisphosphate <=> Glycerone phosphate + D-Glyceraldehyde 3-phosphate (R01068, EC 4.1.2.13). Catalysed by fructose-bisphosphate aldolase, class I: fbaB (AAEY27_07995).
(6) D-Fructose 1,6-bisphosphate <=> D-Fructose 6-phosphate. D-Fructose 1,6-bisphosphate + H2O <=> D-Fructose 6-phosphate + Orthophosphate (R00762, EC 3.1.3.11). Catalysed by fructose-1,6-bisphosphatase II: glpX (AAEY27_21670); fructose-1,6-bisphosphatase I: fbp (AAEY27_19565).
(7) D-Fructose 6-phosphate + D-Glyceraldehyde 3-phosphate <=> D-Erythrose 4-phosphate + D-Xylulose 5-phosphate. Reaction R01067 (AAEY27_07315, AAEY27_15940), as in step 1 of module M00007.
(8) D-Erythrose 4-phosphate + Glycerone phosphate <=> Sedoheptulose 1,7-bisphosphate. Sedoheptulose 1,7-bisphosphate <=> Glycerone phosphate + D-Erythrose 4-phosphate (R01829, EC 4.1.2.13). Catalysed by fructose-bisphosphate aldolase, class I: fbaB.
(9) From the product of step 7: D-Erythrose 4-phosphate + D-Fructose 6-phosphate <=> Sedoheptulose 7-phosphate + D-Glyceraldehyde 3-phosphate. Reaction R08575.
(10) From the product of step 8: Sedoheptulose 1,7-bisphosphate <=> Sedoheptulose 7-phosphate. Reaction R01845.
(11) Sedoheptulose 7-phosphate + D-Glyceraldehyde 3-phosphate <=> D-Ribose 5-phosphate + D-Xylulose 5-phosphate. Reaction R01641 (AAEY27_07315, AAEY27_15940), as in step 3 of module M00007.
(12) D-Ribose 5-phosphate <=> D-Ribulose 5-phosphate. Reaction R01056 (rpiA, rpiB), as in step 5 of module M00007.
(13) From the product of step 11: D-Xylulose 5-phosphate <=> D-Ribulose 5-phosphate. Reaction R01529 (rpe), as in step 4 of module M00007.
(14) D-Ribulose 5-phosphate <=> D-Ribulose 1,5-bisphosphate. Reaction R01523.

Formaldehyde assimilation, serine pathway (module M00346, partly present)
(1) Glycine <=> L-Serine. 5,10-Methylenetetrahydrofolate + Glycine + H2O <=> Tetrahydrofolate + L-Serine (R00945, EC 2.1.2.1). Catalysed by glycine hydroxymethyltransferase: glyA (AAEY27_06170).
(2) L-Serine <=> Hydroxypyruvate. Reaction R00588.
(3) Hydroxypyruvate <=> D-Glycerate. D-Glycerate + NAD+ <=> Hydroxypyruvate + NADH + H+ (R01388, EC 1.1.1.29, 1.1.1.81). Catalysed by glycerate dehydrogenase: AAEY27_17160; glyoxylate/hydroxypyruvate/2-ketogluconate reductase: ghrB (AAEY27_00965); glyoxylate/hydroxypyruvate reductase: ghrA (AAEY27_13685).
(4) D-Glycerate <=> 2-Phospho-D-glycerate. Reaction R08572.
(5) 2-Phospho-D-glycerate <=> Phosphoenolpyruvate. 2-Phospho-D-glycerate <=> Phosphoenolpyruvate + H2O (R00658, EC 4.2.1.11). Catalysed by enolase 1/2/3: eno (AAEY27_17150), eno (AAEY27_17540).
(6) Phosphoenolpyruvate <=> Oxaloacetate. Reaction R00345 (ppc), as in step 1 of module M00168.
(7) Oxaloacetate <=> (S)-Malate. Reaction R00342 (mdh), as in step 2 of module M00168.
(8) (S)-Malate <=> L-Malyl-CoA. Reaction R01256.
(9) L-Malyl-CoA <=> Glyoxylate. Reaction R00473.
(10) Glyoxylate <=> Glycine. Reaction R00588.

Methylcitrate cycle (module M00982, partly present)
(1) Oxaloacetate + Propanoyl-CoA <=> 2-Methylcitrate. Reaction R00931.
(2) 2-Methylcitrate <=> 2-Methyl-trans-aconitate. Reaction R11263.
(3) 2-Methyl-trans-aconitate <=> (Z)-But-2-ene-1,2,3-tricarboxylate. Reaction R11264.
(4) (Z)-But-2-ene-1,2,3-tricarboxylate <=> (2S,3R)-3-Hydroxybutane-1,2,3-tricarboxylate. (2S,3R)-3-Hydroxybutane-1,2,3-tricarboxylate <=> (Z)-But-2-ene-1,2,3-tricarboxylate + H2O (R04425, EC 4.2.1.99). Catalysed by aconitate hydratase 2 / 2-methylisocitrate dehydratase: acnB; aconitate hydratase A / 2-methylisocitrate dehydratase: acnA.
(5) (2S,3R)-3-Hydroxybutane-1,2,3-tricarboxylate <=> Succinate. (2S,3R)-3-Hydroxybutane-1,2,3-tricarboxylate <=> Pyruvate + Succinate (R00409, EC 4.1.3.30). Catalysed by isocitrate/methylisocitrate lyase: aceA (AAEY27_20820).
(6) Succinate <=> Fumarate. Reaction R02164 (sdhA, sdhB, sdhC, sdhD, frdA, frdC, frdD), as in step 6 of module M00173.
(7) Fumarate <=> (S)-Malate. Reaction R01082 (fumD, fumA, fumC), as in step 5 of module M00173.
(8) (S)-Malate <=> Oxaloacetate. Reaction R00342 (mdh), as in step 2 of module M00168. Alternatively: (S)-Malate + Quinone <=> Oxaloacetate + Hydroquinone (R00361, EC 1.1.5.4). Catalysed by malate dehydrogenase (quinone): mqo (AAEY27_07605), mqo (AAEY27_10105).

Further reactions
Acetyl-CoA <=> Malonyl-CoA. ATP + Acetyl-CoA + HCO3- <=> ADP + Orthophosphate + Malonyl-CoA (R00742, EC 6.4.1.2). Catalysed by acetyl-CoA carboxylase, biotin carboxylase subunit: accC (AAEY27_02395); acetyl-CoA carboxylase carboxyl transferase subunit beta: accD (AAEY27_07190); acetyl-CoA carboxylase biotin carboxyl carrier protein: accB (AAEY27_02400).
3-Hydroxypropionyl-CoA <=> Propenoyl-CoA. 3-Hydroxypropionyl-CoA <=> Propenoyl-CoA + H2O (R03045, EC 4.2.1.17). Catalysed by 3-hydroxyacyl-CoA dehydrogenase / enoyl-CoA hydratase / 3-hydroxybutyryl-CoA epimerase: fadJ (AAEY27_07100); 3-hydroxyacyl-CoA dehydrogenase / enoyl-CoA hydratase / 3-hydroxybutyryl-CoA epimerase / enoyl-CoA isomerase: fadB (AAEY27_21075).
Crotonoyl-CoA <=> (S)-3-Hydroxybutanoyl-CoA. (S)-3-Hydroxybutanoyl-CoA <=> Crotonoyl-CoA + H2O (R03026, EC 4.2.1.17). Catalysed by 3-hydroxyacyl-CoA dehydrogenase / enoyl-CoA hydratase / 3-hydroxybutyryl-CoA epimerase: fadJ; 3-hydroxyacyl-CoA dehydrogenase / enoyl-CoA hydratase / 3-hydroxybutyryl-CoA epimerase / enoyl-CoA isomerase: fadB.
(S)-3-Hydroxybutanoyl-CoA <=> Acetoacetyl-CoA. (S)-3-Hydroxybutanoyl-CoA + NAD+ <=> Acetoacetyl-CoA + NADH + H+ (R01975, EC 1.1.1.35). Catalysed by 3-hydroxyacyl-CoA dehydrogenase / enoyl-CoA hydratase / 3-hydroxybutyryl-CoA epimerase: fadJ; 3-hydroxyacyl-CoA dehydrogenase / enoyl-CoA hydratase / 3-hydroxybutyryl-CoA epimerase / enoyl-CoA isomerase: fadB.
Acetoacetyl-CoA <=> Acetyl-CoA. 2 Acetyl-CoA <=> CoA + Acetoacetyl-CoA (R00238, EC 2.3.1.16). Catalysed by acetyl-CoA acyltransferase: fadI (AAEY27_07095), fadA (AAEY27_21080).
2-Hydroxymuconate <=> gamma-Oxalocrotonate (R03966, EC 5.3.2.6). Catalysed by 4-oxalocrotonate tautomerase: pptA (AAEY27_11575).
Acetaldehyde <=> Acetyl-CoA. Acetaldehyde + CoA + NAD+ <=> Acetyl-CoA + NADH + H+ (R00228, EC 1.2.1.10). Catalysed by acetaldehyde dehydrogenase / alcohol dehydrogenase: adhE (AAEY27_10585).
2-Hydroxy-5-methyl-cis,cis-muconate <=> 2-Oxo-5-methyl-cis-muconate (R05389, EC 5.3.2.6). Catalysed by 4-oxalocrotonate tautomerase: pptA.
Isocitrate <=> Oxalosuccinate. Isocitrate + NADP+ <=> Oxalosuccinate + NADPH + H+ (R01899, EC 1.1.1.42). Catalysed by isocitrate dehydrogenase: icd.
Oxalosuccinate <=> 2-Oxoglutarate. Oxalosuccinate <=> 2-Oxoglutarate + CO2 (R00268, EC 1.1.1.42). Catalysed by isocitrate dehydrogenase: icd.
2-Oxoglutarate <=> L-Glutamate. L-Glutamate + NADP+ + H2O <=> 2-Oxoglutarate + Ammonia + NADPH + H+ (R00248, EC 1.4.1.13, 1.4.1.4). Catalysed by glutamate dehydrogenase (NADP+): gdhA (AAEY27_12860); glutamate synthase (NADPH) large chain: gltB (AAEY27_02580).
5-Carboxy-2-pentenoyl-CoA <=> (3S)-3-Hydroxyadipyl-CoA. 5-Carboxy-2-pentenoyl-CoA + H2O <=> (3S)-3-Hydroxyadipyl-CoA (R06942, EC 4.2.1.17). Catalysed by 3-hydroxyacyl-CoA dehydrogenase / enoyl-CoA hydratase / 3-hydroxybutyryl-CoA epimerase: fadJ; 3-hydroxyacyl-CoA dehydrogenase / enoyl-CoA hydratase / 3-hydroxybutyryl-CoA epimerase / enoyl-CoA isomerase: fadB.
(3S)-3-Hydroxyadipyl-CoA <=> 3-Oxoadipyl-CoA. (3S)-3-Hydroxyadipyl-CoA + NAD+ <=> 3-Oxoadipyl-CoA + NADH + H+ (R06941, EC 1.1.1.35). Catalysed by 3-hydroxyacyl-CoA dehydrogenase / enoyl-CoA hydratase / 3-hydroxybutyryl-CoA epimerase: fadJ; 3-hydroxyacyl-CoA dehydrogenase / enoyl-CoA hydratase / 3-hydroxybutyryl-CoA epimerase / enoyl-CoA isomerase: fadB.
3-Oxoadipyl-CoA <=> Succinyl-CoA. Succinyl-CoA + Acetyl-CoA <=> CoA + 3-Oxoadipyl-CoA (R00829, EC 2.3.1.16). Catalysed by acetyl-CoA acyltransferase: fadI, fadA.
Acetate <=> Acetyl-CoA. ATP + Acetate + CoA <=> AMP + Diphosphate + Acetyl-CoA (R00235, EC 6.2.1.1). Catalysed by acetyl-CoA synthetase: acs (AAEY27_20395).
CO2 <=> Formate. CO2 + Hydrogen <=> Formate (R12754, EC 1.17.98.5). Catalysed by formate dehydrogenase (hydrogenase) / hydrogen-dependent carbon dioxide reductase: fdhF (AAEY27_05090), fdhF (AAEY27_20380).
10-Formyltetrahydrofolate <=> 5,10-Methenyltetrahydrofolate. 5,10-Methenyltetrahydrofolate + H2O <=> 10-Formyltetrahydrofolate + H+ (R01655, EC 3.5.4.9). Catalysed by methylenetetrahydrofolate dehydrogenase (NADP+) / methenyltetrahydrofolate cyclohydrolase: folD (AAEY27_16195).
5,10-Methenyltetrahydrofolate <=> 5,10-Methylenetetrahydrofolate. 5,10-Methylenetetrahydrofolate + NADP+ <=> 5,10-Methenyltetrahydrofolate + NADPH (R01220, EC 1.5.1.5). Catalysed by methylenetetrahydrofolate dehydrogenase (NADP+) / methenyltetrahydrofolate cyclohydrolase: folD.
5,10-Methylenetetrahydrofolate <=> 5-Methyltetrahydrofolate. 5-Methyltetrahydrofolate + NAD+ <=> 5,10-Methylenetetrahydrofolate + NADH + H+ (R07168, EC 1.5.1.54). Catalysed by methylenetetrahydrofolate reductase (NADH): metF (AAEY27_21595).
Cadaverine <=> 5-Aminopentanal. Cadaverine + 2-Oxoglutarate <=> 5-Aminopentanal + L-Glutamate (R12214, EC 2.6.1.82). Catalysed by putrescine aminotransferase: ygjG (AAEY27_03130).
5-Aminopentanal <=> 5-Aminopentanoate. 5-Aminopentanal + NAD+ + H2O <=> 5-Aminopentanoate + NADH + H+ (R12215, EC 1.2.1.19). Catalysed by aminobutyraldehyde dehydrogenase: patD (AAEY27_11725).
(2R)-3-Sulfolactate <=> 3-Sulfopyruvate. (2R)-3-Sulfolactate + NAD+ <=> 3-Sulfopyruvate + NADH + H+ (R07136, EC 1.1.1.37). Catalysed by malate dehydrogenase: mdh.
D-Galactonate <=> 2-Dehydro-3-deoxy-D-galactonate. D-Galactonate <=> 2-Dehydro-3-deoxy-D-galactonate + H2O (R03033, EC 4.2.1.6). Catalysed by galactonate dehydratase: dgoD (AAEY27_00045).
L-Aspartate <=> 4-Phospho-L-aspartate. ATP + L-Aspartate <=> ADP + 4-Phospho-L-aspartate (R00480, EC 2.7.2.4). Catalysed by aspartate kinase: lysC (AAEY27_20735); bifunctional aspartokinase / homoserine dehydrogenase 1: thrA (AAEY27_18585).
4-Phospho-L-aspartate <=> L-Aspartate 4-semialdehyde. L-Aspartate 4-semialdehyde + Orthophosphate + NADP+ <=> 4-Phospho-L-aspartate + NADPH + H+ (R02291, EC 1.2.1.11). Catalysed by aspartate-semialdehyde dehydrogenase: asd (AAEY27_01625).
L-Ribulose 5-phosphate <=> D-Xylulose 5-phosphate (R05850, EC 5.1.3.4). Catalysed by L-ribulose-5-phosphate 4-epimerase: araD (AAEY27_18395).
D-Galacturonate <=> D-Tagaturonate (R01983, EC 5.3.1.12). Catalysed by glucuronate isomerase: uxaC (AAEY27_03075).
D-Fructose 6-phosphate <=> D-Fructose 1,6-bisphosphate. ATP + D-Fructose 6-phosphate <=> ADP + D-Fructose 1,6-bisphosphate (R00756, EC 2.7.1.11). Catalysed by 6-phosphofructokinase 1: pfkA (AAEY27_21710); 6-phosphofructokinase 2: pfkB (AAEY27_12735).
Oxaloacetate <=> Phosphoenolpyruvate. ATP + Oxaloacetate <=> ADP + Phosphoenolpyruvate + CO2 (R00341, EC 4.1.1.49). Catalysed by phosphoenolpyruvate carboxykinase (ATP): pckA (AAEY27_01775).
(S)-Malate <=> Pyruvate + CO2. (S)-Malate + NADP+ <=> Pyruvate + CO2 + NADPH + H+ (R00216, EC 1.1.1.40). Catalysed by malate dehydrogenase (oxaloacetate-decarboxylating)(NADP+): maeB (AAEY27_06610).
Glycolaldehyde <=> Glycolate. Glycolaldehyde + NAD+ + H2O <=> Glycolate + NADH + H+ (R01333, EC 1.2.1.21). Catalysed by lactaldehyde dehydrogenase / glycolaldehyde dehydrogenase: aldA (AAEY27_11055).
